Anthocyanin biosynthesis in Limosilactobacillus reuteri MM2-3
Subsystem of Lactobacillus reuteri MM2-3 (Tjmoutinho/Lactobacillus), a genome-scale metabolic model of Limosilactobacillus reuteri MM2-3. It holds 6 reactions and 1 gene.
The model file names no subsystems; reactions are grouped by the subsystem or pathway that their identifiers have in BiGG, VMH, KEGG or MetaCyc, so a group may be only a fragment of its pathway.

1. hydroxycinnamoyl-CoA:anthocyanidin 3,5-diglucoside 5-O-glucoside-6'''-O-hydroxycinnamoyltransferase (rxn07670_c), EC 2.3.1.153
   4-Coumaroyl-CoA + Pelargonin <-> CoA + Pelargonidin 3-O-beta-D-glucoside 5-O-(6-coumaroyl-beta-D-glucoside)  (cytosol)
   Genes: 585517_._3_._peg_._1608

2. hydroxycinnamoyl-CoA:anthocyanidin 3,5-diglucoside 5-O-glucoside-6'''-O-hydroxycinnamoyltransferase (rxn07721_c), EC 2.3.1.153
   Caffeoyl-CoA + Cyanin <-> CoA + Cyanidin 3-glucoside 5-caffeoylglucoside  (cytosol)
   Genes: 585517_._3_._peg_._1608

3. hydroxycinnamoyl-CoA:anthocyanidin 3,5-diglucoside 5-O-glucoside-6'''-O-hydroxycinnamoyltransferase (rxn07734_c), EC 2.3.1.153
   Caffeoyl-CoA + Delphin <-> CoA + Delphinidin 3-glucoside 5-caffoyl-glucoside  (cytosol)
   Genes: 585517_._3_._peg_._1608

4. hydroxycinnamoyl-CoA:anthocyanidin 3,5-diglucoside 5-O-glucoside-6'''-O-hydroxycinnamoyltransferase (rxn07673_c), EC 2.3.1.153
   4-Coumaroyl-CoA + Delphin <-> CoA + Delphinidin 3-O-beta-D-glucoside 5-O-(6-coumaroyl-beta-D-glucoside)  (cytosol)
   Genes: 585517_._3_._peg_._1608

5. hydroxycinnamoyl-CoA:anthocyanidin 3,5-diglucoside 5-O-glucoside-6'''-O-hydroxycinnamoyltransferase (rxn07720_c), EC 2.3.1.153
   Caffeoyl-CoA + Pelargonin <-> CoA + Pelargonidin 3-glucoside 5-caffeoylglucoside  (cytosol)
   Genes: 585517_._3_._peg_._1608

6. hydroxycinnamoyl-CoA:anthocyanidin 3,5-diglucoside 5-O-glucoside-6'''-O-hydroxycinnamoyltransferase (rxn07672_c), EC 2.3.1.153
   4-Coumaroyl-CoA + Cyanin <-> CoA + Cyanidin 3-O-beta-D-glucoside 5-O-(6-coumaroyl-beta-D-glucoside)  (cytosol)
   Genes: 585517_._3_._peg_._1608